One subsystem of blankName (saracardoso/Metabolic_Models), a genome-scale metabolic model of Homo sapiens: 29 reactions and 61 genes.

1. MAR02439, EC 1.13.11.45
   linoleate + O2 -> 11-HpODE  (cytosol)
   Evidence: PMID 11686005

2. MAR02440, EC 1.13.11.12, 1.13.11.33
   linoleate + O2 -> 13(S)-HPODE  (cytosol)
   Genes: ALOX15 or ALOX15B

3. MAR02441, EC 1.11.1.9
   13(S)-HPODE + H+ + NADPH -> 13(S)-HODE + H2O + NADP+  (cytosol)
   Genes: GPX7 or PRDX6 or GPX8 or GPX4 or GPX2 or GPX6 or GPX3 or GPX5 or GPX1

4. MAR02442
   13(S)-HPODE + H2O <-> 4-hydroperoxy-2-nonenal + nonanoic acid  (cytosol)
   Evidence: PMID 11408659, 11686005

5. MAR02453
   4-hydroperoxy-2-nonenal <-> 4-oxo-2-nonenal + H2O  (cytosol)
   Evidence: PMID 11408659, 11686005

6. MAR02451
   1-hydroperoxy-8-carboxyoctyl-3,4-epoxynon-(2E)-enyl-ether <-> 4-oxo-2-nonenal + azelaic acid + 3 H+  (cytosol)
   Evidence: PMID 11686005, 11408659

7. MAR02452
   1-hydroperoxy-8-carboxyoctyl-3,4-epoxynon-(2E)-enyl-ether <-> 3,4-epoxynonanal + azelaic acid + H+  (cytosol)
   Evidence: PMID 11686005, 11408659

8. MAR02454
   3,4-epoxynonanal <-> 4-hydroxy-2-nonenal  (cytosol)
   Evidence: PMID 11686005, 11408659

9. MAR02443
   13(S)-HPODE + ferricytochrome C + H+ <-> 13-oxy-radical-octadecadienoate + ferrocytochrome C + H2O  (cytosol)

10. MAR02445
   12,13-epoxylinoleic acid-radical <-> 13-oxy-radical-octadecadienoate  (cytosol)
   Evidence: PMID 11742529

11. MAR02447
   12,13-epoxy-9-alkoxy-(10E)-octadecenoate + ferricytochrome C + H2O <-> 12,13-epoxy-9-hydroperoxy-(10E)-octadecenoate + ferrocytochrome C + H+  (cytosol)

12. MAR02446
   12,13-epoxy-9-hydroperoxy-(10E)-octadecenoate + monodehydroascorbate <-> 12,13-epoxylinoleic acid-radical + ascorbate + O2  (cytosol)
   Evidence: PMID 11742529

13. MAR02455, EC 1.14.14.1
   H+ + linoleate + NADPH + O2 -> 9(10)-EpOME + H2O + NADP+  (cytosol)
   Genes: CYP3A43 or CYP2D6 or CYP3A5 or CYP2C18 or CYP2E1 or CYP2J2 or CYP19A1 or CYP1B1 or CYP2C9 or CYP2C8 or CYP1A1 or CYP1A2 or CYP4B1 or CYP2U1 or CYP3A4 or CYP3A7 or CYP2C19 or CYP2S1 or CYP4F11 or CYP4Z1 or CYP4F12 or CYP4X1 or CYP4F8 or CYP2B6 or CYP2F1 or CYP2A13 or CYP2A7 or CYP2A6 Closed in the default model.

14. MAR02459, EC 3.3.2.9, 3.3.2.10
   9(10)-EpOME + H2O <-> 9,10-hydroxyoctadec-12(Z)-enoate  (cytosol)
   Genes: EPHX2 or EPHX1
   Evidence: PMID 10933884

15. MAR02463, EC 2.4.1.17
   10-hydroxy-octadec-(12Z)-enoate-9-beta-D-glucuronide + H+ + UDP <-> 9,10-hydroxyoctadec-12(Z)-enoate + UDP-glucuronate  (cytosol)
   Genes: UGT2B10 or UGT2A3 or UGT2B28 or UGT3A1 or UGT2B4 or UGT1A6 or UGT3A2 or UGT2B7 or UGT2A1 or UGT2B15 or UGT2B17 or UGT2B11 or UGT1A5 or UGT1A9 or UGT1A1 or UGT1A8 or UGT1A10 or UGT1A3 or UGT1A7 or UGT1A4
   Evidence: PMID 10933884

16. MAR02467, EC 2.4.1.17
   12,13-hydroxyoctadec-9(z)-enoate + UDP-glucuronate <-> 12-hydroxy-13-O-D-glucuronoside-octadec-(9Z)-enoate + H+ + UDP  (cytosol)
   Genes: UGT2B10 or UGT2A3 or UGT2B28 or UGT3A1 or UGT2B4 or UGT1A6 or UGT3A2 or UGT2B7 or UGT2A1 or UGT2B15 or UGT2B17 or UGT2B11 or UGT1A5 or UGT1A9 or UGT1A1 or UGT1A8 or UGT1A10 or UGT1A3 or UGT1A7 or UGT1A4
   Evidence: PMID 10933884

17. MAR02469, EC 2.4.1.17
   12,13-hydroxyoctadec-9(z)-enoate + UDP-glucuronate <-> 12-O-D-glucuronoside-13-hydroxyoctadec-(9Z)-enoate + H+ + UDP  (cytosol)
   Genes: UGT2B10 or UGT2A3 or UGT2B28 or UGT3A1 or UGT2B4 or UGT1A6 or UGT3A2 or UGT2B7 or UGT2A1 or UGT2B15 or UGT2B17 or UGT2B11 or UGT1A5 or UGT1A9 or UGT1A1 or UGT1A8 or UGT1A10 or UGT1A3 or UGT1A7 or UGT1A4
   Evidence: PMID 10933884

18. MAR02456, EC 1.14.14.1
   H+ + linoleate + NADPH + O2 -> 9(10)-EpOME + H2O + NADP+  (endoplasmic reticulum)
   Genes: CYP3A43 or CYP2D6 or CYP3A5 or CYP2C18 or CYP2E1 or CYP2J2 or CYP19A1 or CYP1B1 or CYP2C9 or CYP2C8 or CYP1A1 or CYP1A2 or CYP4B1 or CYP2U1 or CYP3A4 or CYP3A7 or CYP2C19 or CYP2S1 or CYP4F11 or CYP4Z1 or CYP4F12 or CYP4X1 or CYP4F8 or CYP2B6 or CYP2F1 or CYP2A13 or CYP2A7 or CYP2A6

19. MAR02460, EC 3.3.2.9, 3.3.2.10
   9(10)-EpOME + H2O <-> 9,10-hydroxyoctadec-12(Z)-enoate  (endoplasmic reticulum)
   Genes: EPHX2 or EPHX1
   Evidence: PMID 10933884

20. MAR02464, EC 2.4.1.17
   9,10-hydroxyoctadec-12(Z)-enoate + UDP-glucuronate -> 10-hydroxy-octadec-(12Z)-enoate-9-beta-D-glucuronide + H+ + UDP  (endoplasmic reticulum)
   Genes: UGT2B10 or UGT2A3 or UGT2B28 or UGT3A1 or UGT2B4 or UGT1A6 or UGT3A2 or UGT2B7 or UGT2A1 or UGT2B15 or UGT2B17 or UGT2B11 or UGT1A5 or UGT1A9 or UGT1A1 or UGT1A8 or UGT1A10 or UGT1A3 or UGT1A7 or UGT1A4
   Evidence: PMID 10933884

21. MAR02457, EC 1.14.14.1
   H+ + linoleate + NADPH + O2 -> 12(13)-EpOME + H2O + NADP+  (cytosol)
   Genes: CYP3A43 or CYP2D6 or CYP3A5 or CYP2C18 or CYP2E1 or CYP2J2 or CYP19A1 or CYP1B1 or CYP2C9 or CYP2C8 or CYP1A1 or CYP1A2 or CYP4B1 or CYP2U1 or CYP3A4 or CYP3A7 or CYP2C19 or CYP2S1 or CYP4F11 or CYP4Z1 or CYP4F12 or CYP4X1 or CYP4F8 or CYP2B6 or CYP2F1 or CYP2A13 or CYP2A7 or CYP2A6 Closed in the default model.

22. MAR02465, EC 3.3.2.9, 3.3.2.10
   12(13)-EpOME + H2O <-> 12,13-hydroxyoctadec-9(z)-enoate  (cytosol)
   Genes: EPHX2 or EPHX1
   Evidence: PMID 10933884

23. MAR02458, EC 1.14.14.1
   H+ + linoleate + NADPH + O2 -> 12(13)-EpOME + H2O + NADP+  (endoplasmic reticulum)
   Genes: CYP3A43 or CYP2D6 or CYP3A5 or CYP2C18 or CYP2E1 or CYP2J2 or CYP19A1 or CYP1B1 or CYP2C9 or CYP2C8 or CYP1A1 or CYP1A2 or CYP4B1 or CYP2U1 or CYP3A4 or CYP3A7 or CYP2C19 or CYP2S1 or CYP4F11 or CYP4Z1 or CYP4F12 or CYP4X1 or CYP4F8 or CYP2B6 or CYP2F1 or CYP2A13 or CYP2A7 or CYP2A6

24. MAR02466, EC 3.3.2.9, 3.3.2.10
   12(13)-EpOME + H2O <-> 12,13-hydroxyoctadec-9(z)-enoate  (endoplasmic reticulum)
   Genes: EPHX2 or EPHX1
   Evidence: PMID 10933884

25. MAR02468, EC 2.4.1.17
   12,13-hydroxyoctadec-9(z)-enoate + UDP-glucuronate -> 12-hydroxy-13-O-D-glucuronoside-octadec-(9Z)-enoate + H+ + UDP  (endoplasmic reticulum)
   Genes: UGT2B10 or UGT2A3 or UGT2B28 or UGT3A1 or UGT2B4 or UGT1A6 or UGT3A2 or UGT2B7 or UGT2A1 or UGT2B15 or UGT2B17 or UGT2B11 or UGT1A5 or UGT1A9 or UGT1A1 or UGT1A8 or UGT1A10 or UGT1A3 or UGT1A7 or UGT1A4
   Evidence: PMID 10933884

26. MAR02470, EC 2.4.1.17
   12,13-hydroxyoctadec-9(z)-enoate + UDP-glucuronate -> 12-O-D-glucuronoside-13-hydroxyoctadec-(9Z)-enoate + H+ + UDP  (endoplasmic reticulum)
   Genes: UGT2B10 or UGT2A3 or UGT2B28 or UGT3A1 or UGT2B4 or UGT1A6 or UGT3A2 or UGT2B7 or UGT2A1 or UGT2B15 or UGT2B17 or UGT2B11 or UGT1A5 or UGT1A9 or UGT1A1 or UGT1A8 or UGT1A10 or UGT1A3 or UGT1A7 or UGT1A4
   Evidence: PMID 10933884

27. MAR02449
   12,13-epoxy-9-alkoxy-(10E)-octadecenoate + H2O -> 9,10-12,13-diepoxy-octadecanoate + hydroxide  (cytosol)
   Evidence: PMID 11686005, 11408659

28. MAR02450
   9,10-12,13-diepoxy-octadecanoate + O2 -> 1-hydroperoxy-8-carboxyoctyl-3,4-epoxynon-(2E)-enyl-ether  (cytosol)
   Evidence: PMID 11686005, 11408659

29. RE3410C, EC 4.2.1.17
   9,10-12,13-diepoxy-octadecanoate -> 12,13-epoxy-9-alkoxy-(10E)-octadecenoate + H+  (cytosol)
   Evidence: PMID 11408659, 11686005 Closed in the default model.

Genes: ALOX15, ALOX15B, GPX7, PRDX6, GPX8, GPX4, GPX2, GPX6, GPX3, GPX5, GPX1, CYP3A43, CYP2D6, CYP3A5, CYP2C18, CYP2E1, CYP2J2, CYP19A1, CYP1B1, CYP2C9, CYP2C8, CYP1A1, CYP1A2, CYP4B1, CYP2U1, CYP3A4, CYP3A7, CYP2C19, CYP2S1, CYP4F11, CYP4Z1, CYP4F12, CYP4X1, CYP4F8, CYP2B6, CYP2F1, CYP2A13, CYP2A7, CYP2A6, EPHX2, EPHX1, UGT2B10, UGT2A3, UGT2B28, UGT3A1, UGT2B4, UGT1A6, UGT3A2, UGT2B7, UGT2A1, UGT2B15, UGT2B17, UGT2B11, UGT1A5, UGT1A9, UGT1A1, UGT1A8, UGT1A10, UGT1A3, UGT1A7, UGT1A4

Subsystem: Linoleate metabolism